Aminoacyl-tRNA biosynthesis - Burkholderia thailandensis E264
KEGG pathway bte00970
Organism: Burkholderia thailandensis E264 (Prokaryotes > Bacteria > Betaproteobacteria > Burkholderia)
Genes are placed on KEGG's reference pathway by orthology. The organism may not use every step.
Class: Genetic Information Processing > Translation

[Reactions]
- L-Tyrosine => L-Tyrosyl-tRNA(Tyr). ATP + L-Tyrosine + tRNA(Tyr) <=> AMP + Diphosphate + L-Tyrosyl-tRNA(Tyr) (R02918, EC 6.1.1.1). Catalysed by tyrosyl-tRNA synthetase: tyrS (BTH_I1240).
- L-Alanine => L-Alanyl-tRNA. ATP + L-Alanine + tRNA(Ala) <=> AMP + Diphosphate + L-Alanyl-tRNA (R03038, EC 6.1.1.7). Catalysed by alanyl-tRNA synthetase: alaS (BTH_I2661).
- L-Arginine => L-Arginyl-tRNA(Arg). ATP + L-Arginine + tRNA(Arg) <=> AMP + Diphosphate + L-Arginyl-tRNA(Arg) (R03646, EC 6.1.1.19). Catalysed by arginyl-tRNA synthetase: argS (BTH_I0355).
- L-Asparaginyl-tRNA(Asn) => L-Aspartyl-tRNA(Asn). L-Asparaginyl-tRNA(Asn) + L-Glutamate + Orthophosphate + ADP <=> L-Aspartyl-tRNA(Asn) + L-Glutamine + ATP + H2O (R04212, EC 6.3.5.6). Catalysed by aspartyl-tRNA(Asn)/glutamyl-tRNA(Gln) amidotransferase subunit A: gatA (BTH_I0148), BTH_I1615; aspartyl-tRNA(Asn)/glutamyl-tRNA(Gln) amidotransferase subunit B: BTH_I0149; aspartyl-tRNA(Asn)/glutamyl-tRNA(Gln) amidotransferase subunit C: gatC (BTH_I0147).
- L-Cysteine => L-Cysteinyl-tRNA(Cys). ATP + L-Cysteine + tRNA(Cys) <=> AMP + Diphosphate + L-Cysteinyl-tRNA(Cys) (R03650, EC 6.1.1.16). Catalysed by cysteinyl-tRNA synthetase: cysS (BTH_I1941).
- L-Glutamine => Glutaminyl-tRNA. ATP + L-Glutamine + tRNA(Gln) <=> AMP + Diphosphate + Glutaminyl-tRNA (R03652, EC 6.1.1.18). Catalysed by glutaminyl-tRNA synthetase: glnS (BTH_I2665).
- Glutaminyl-tRNA => L-Glutamyl-tRNA(Gln). Glutaminyl-tRNA + L-Glutamate + Orthophosphate + ADP <=> L-Glutamyl-tRNA(Gln) + L-Glutamine + ATP + H2O (R03905, EC 6.3.5.7). Catalysed by aspartyl-tRNA(Asn)/glutamyl-tRNA(Gln) amidotransferase subunit A: gatA, BTH_I1615; aspartyl-tRNA(Asn)/glutamyl-tRNA(Gln) amidotransferase subunit B: BTH_I0149; aspartyl-tRNA(Asn)/glutamyl-tRNA(Gln) amidotransferase subunit C: gatC.
- Glycine => Glycyl-tRNA(Gly). ATP + Glycine + tRNA(Gly) <=> AMP + Diphosphate + Glycyl-tRNA(Gly) (R03654, EC 6.1.1.14). Catalysed by glycyl-tRNA synthetase alpha chain: BTH_I0585; glycyl-tRNA synthetase beta chain: glyS (BTH_I0584).
- L-Histidine => L-Histidyl-tRNA(His). ATP + L-Histidine + tRNA(His) <=> AMP + Diphosphate + L-Histidyl-tRNA(His) (R03655, EC 6.1.1.21). Catalysed by histidyl-tRNA synthetase: hisS (BTH_I2235).
- L-Isoleucine => L-Isoleucyl-tRNA(Ile). ATP + L-Isoleucine + tRNA(Ile) <=> AMP + Diphosphate + L-Isoleucyl-tRNA(Ile) (R03656, EC 6.1.1.5). Catalysed by isoleucyl-tRNA synthetase: ileS (BTH_I0770).
- L-Leucine => L-Leucyl-tRNA. ATP + L-Leucine + tRNA(Leu) <=> AMP + Diphosphate + L-Leucyl-tRNA (R03657, EC 6.1.1.4). Catalysed by leucyl-tRNA synthetase: leuS (BTH_I1211).
- L-Lysine => L-Lysyl-tRNA. ATP + L-Lysine + tRNA(Lys) <=> AMP + Diphosphate + L-Lysyl-tRNA (R03658, EC 6.1.1.6). Catalysed by lysyl-tRNA synthetase, class II: lysS (BTH_I1883).
- L-Methionine => L-Methionyl-tRNA. ATP + L-Methionine + tRNA(Met) <=> AMP + Diphosphate + L-Methionyl-tRNA (R03659, EC 6.1.1.10). Catalysed by methionyl-tRNA synthetase: BTH_I0856.
- L-Methionyl-tRNA + 10-Formyltetrahydrofolate <=> Tetrahydrofolate + N-Formylmethionyl-tRNA (R03940, EC 2.1.2.9). Catalysed by methionyl-tRNA formyltransferase: fmt (BTH_I0129), fxbA (BTH_I2191).
- L-Phenylalanine => L-Phenylalanyl-tRNA(Phe). ATP + L-Phenylalanine + tRNA(Phe) <=> AMP + Diphosphate + L-Phenylalanyl-tRNA(Phe) (R03660, EC 6.1.1.20). Catalysed by phenylalanyl-tRNA synthetase alpha chain: pheS (BTH_I2591); phenylalanyl-tRNA synthetase beta chain: pheT (BTH_I2590).
- L-Proline => L-Prolyl-tRNA(Pro). ATP + L-Proline + tRNA(Pro) <=> AMP + Diphosphate + L-Prolyl-tRNA(Pro) (R03661, EC 6.1.1.15). Catalysed by prolyl-tRNA synthetase: proS (BTH_I1146).
- L-Serine => L-Seryl-tRNA(Ser). ATP + L-Serine + tRNA(Ser) <=> AMP + Diphosphate + L-Seryl-tRNA(Ser) (R03662, EC 6.1.1.11). Catalysed by seryl-tRNA synthetase: serS (BTH_I1565).
- L-Threonine => L-Threonyl-tRNA(Thr). ATP + L-Threonine + tRNA(Thr) <=> AMP + Diphosphate + L-Threonyl-tRNA(Thr) (R03663, EC 6.1.1.3). Catalysed by threonyl-tRNA synthetase: thrS (BTH_I2595).
- L-Tryptophan => L-Tryptophanyl-tRNA(Trp). ATP + L-Tryptophan + tRNA(Trp) <=> AMP + Diphosphate + L-Tryptophanyl-tRNA(Trp) (R03664, EC 6.1.1.2). Catalysed by tryptophanyl-tRNA synthetase: BTH_I1904, trpS (BTH_II0512).
- L-Valine => L-Valyl-tRNA(Val). ATP + L-Valine + tRNA(Val) <=> AMP + Diphosphate + L-Valyl-tRNA(Val) (R03665, EC 6.1.1.9). Catalysed by valyl-tRNA synthetase: valS (BTH_I2633).
- L-Aspartate => L-Aspartyl-tRNA(Asp). tRNA(Asp) + L-Aspartate + ATP <=> L-Aspartyl-tRNA(Asp) + Diphosphate + AMP (R05577, EC 6.1.1.12). Catalysed by aspartyl-tRNA synthetase: aspS (BTH_I0560).
- L-Glutamate => L-Glutamyl-tRNA(Glu). tRNA(Glu) + L-Glutamate + ATP <=> L-Glutamyl-tRNA(Glu) + Diphosphate + AMP (R05578, EC 6.1.1.17). Catalysed by glutamyl-tRNA synthetase: gltX (BTH_I1984).
- L-Serine => L-Seryl-tRNA(Sec). ATP + L-Serine + tRNA(Sec) <=> AMP + Diphosphate + L-Seryl-tRNA(Sec) (R08218, EC 6.1.1.11). Catalysed by seryl-tRNA synthetase: serS.
- L-Seryl-tRNA(Sec) => L-Selenocysteinyl-tRNA(Sec). L-Seryl-tRNA(Sec) + Selenophosphoric acid <=> L-Selenocysteinyl-tRNA(Sec) + Orthophosphate (R08219, EC 2.9.1.1). Catalysed by L-seryl-tRNA(Ser) seleniumtransferase: selA (BTH_II0711).

[Other genes on the map]
- BTH_I1098: tRNA-Ala [K14218]
- BTH_I1985: tRNA-Ala [K14218]
- BTH_I2896: tRNA-Ala [K14218]
- BTH_I3093: tRNA-Ala [K14218]
- BTH_I3144: tRNA-Ala [K14218]
- BTH_II2045: tRNA-Ala [K14218]
- BTH_I0929: tRNA-Arg [K14219]
- BTH_I1589: tRNA-Arg [K14219]
- BTH_I1590: tRNA-Arg [K14219]
- BTH_I2749: tRNA-Arg [K14219]
- BTH_I3262: tRNA-Arg [K14219]
- BTH_I1694: tRNA-Asn [K14220]
- BTH_I1695: tRNA-Asn [K14220]
- BTH_I1987: tRNA-Asp [K14221]
- BTH_I1989: tRNA-Asp [K14221]
- BTH_I2128: tRNA-Asp [K14221]
- BTH_I1743: tRNA-Cys [K14222]
- BTH_I0475: tRNA-Gln [K14223]
- BTH_I1986: tRNA-Glu [K14224]
- BTH_I1988: tRNA-Glu [K14224]
- BTH_I1514: tRNA-Gly [K14225]
- BTH_I1741: tRNA-Gly [K14225]
- BTH_I1742: tRNA-Gly [K14225]
- BTH_I3086: tRNA-Gly [K14225]
- BTH_I2495: tRNA-His [K14226]
- BTH_I1097: tRNA-Ile [K14227]
- BTH_I2897: tRNA-Ile [K14227]
- BTH_I3094: tRNA-Ile [K14227]
- BTH_II2046: tRNA-Ile [K14227]
- BTH_I1060: tRNA-Leu [K14228]
- BTH_I2520: tRNA-Leu [K14228]
- BTH_I2521: tRNA-Leu [K14228]
- BTH_I3345: tRNA-Leu [K14228]
- BTH_II1614: tRNA-Leu [K14228]
- BTH_I0120: tRNA-Lys [K14229]
- BTH_I1370: tRNA-Lys [K14229]
- BTH_I0639: tRNA-Met [K14230]
- BTH_I1857: tRNA-Met [K14230]
- BTH_I2507: tRNA-Met [K14230]
- BTH_II0622: tRNA-Met [K14230]
- BTH_I0136: tRNA-Phe [K14231]
- BTH_I1138: tRNA-Pro [K14232]
- BTH_I2581: tRNA-Pro [K14232]
- BTH_I2759: tRNA-Pro [K14232]
- BTH_I1566: tRNA-Ser [K14233]
- BTH_I1581: tRNA-Ser [K14233]
- BTH_I1946: tRNA-Ser [K14233]
- BTH_II2014: tRNA-Ser [K14233]
- BTH_I1602: tRNA-Thr [K14234]
- BTH_I2972: tRNA-Thr [K14234]
- BTH_I3085: tRNA-Thr [K14234]
- BTH_I3083: tRNA-Trp [K14235]
- BTH_I3087: tRNA-Tyr [K14236]
- BTH_I1831: tRNA-Val [K14237]
- BTH_I2123: tRNA-Val [K14237]
- BTH_I2596: tRNA-Val [K14237]
- BTH_II0339: tRNA-Val [K14237]
